Lysine degradation in Shewanella sp. (strain MR-7)
Subsystem of Path2Models BMID000000141983, a genome-scale metabolic model of Shewanella sp. (strain MR-7). It holds 9 reactions and 10 genes.
The model assigns no subsystems; reactions are grouped by the KEGG pathway of their KEGG reaction, so a group may be only a fragment of its pathway. Arrows are two-way because the pipeline did not curate directions.

1. (S)-3-Hydroxybutanoyl-CoA hydro-lyase (MNXR1863_i), EC 4.2.1.-, 4.2.1.116, 4.2.1.17, 4.2.1.55
   H2O + crotonoyl-CoA(4-) <-> (S)-3-hydroxybutanoyl-CoA(4-)  (intracellular)
   Genes: Shewmr7_0016 or Shewmr7_1473 or MetaCyc_GHW6_2776_MONOMER

2. (S)-3-Hydroxybutanoyl-CoA:NAD+ oxidoreductase (MNXR2899_i), EC 1.1.1.157, 1.1.1.211, 1.1.1.35
   H(+) + NADH(2-) + acetoacetyl-CoA(4-) <-> (S)-3-hydroxybutanoyl-CoA(4-) + NAD(+)  (intracellular)
   Genes: Shewmr7_0016 or Shewmr7_1473

3. 4-Trimethylammoniobutanal:NAD+ 1-oxidoreductase (MNXR6959_i), EC 1.2.1.3, 1.2.1.47
   H2O + NAD(+) + 4-trimethylammoniobutanal <-> 2 H(+) + NADH(2-) + 4-(trimethylammonio)butanoate  (intracellular)
   Genes: Shewmr7_3772

4. Butanoyl-CoA:(acceptor) 2,3-oxidoreductase (MNXR410_i), EC 1.3.1.44, 1.3.8.1, 1.3.99.2
   H(+) + NADH(2-) + crotonoyl-CoA(4-) <-> butanoyl-CoA + NAD(+)  (intracellular)
   Genes: Shewmr7_2223

5. Acetyl-CoA:acetyl-CoA C-acetyltransferase (MNXR341_i), EC 2.3.1.16, 2.3.1.9
   CoA + acetoacetyl-CoA(4-) <-> 2 acetyl-CoA(4-)  (intracellular)
   Genes: Shewmr7_2664

6. Acetyl-CoA:N6-hydroxy-L-lysine 6-acetyltransferase (MNXR7738_i), EC 2.3.1.102
   CoA + N(6)-acetyl-N(6)-hydroxy-L-lysine zwitterion <-> acetyl-CoA(4-) + N(6)-hydroxy-L-lysine zwitterion  (intracellular)

7. L-lysine,NADPH:oxygen oxidoreductase (6-hydroxylating) (MNXR6565_i), EC 1.14.13.59
   H2O + N(6)-hydroxy-L-lysine zwitterion + NADP(+) <-> dioxygen + NADPH + L-lysinium(1+)  (intracellular)
   Genes: Shewmr7_1520 or MetaCyc_GHW6_1589_MONOMER

8. 2-Oxoadipate:lipoamde 2-oxidoreductase(decarboxylating and acceptor-succinylating) (MNXR48472_i), EC 1.2.4.2
   2 H(+) + 2-oxoadipate(2-) + Enzyme N6-(lipoyl)lysine <-> CO(2) + [Dihydrolipoyllysine-residue succinyltransferase] S-glutaryldihydrolipoyllysine  (intracellular)
   Genes: Shewmr7_1710

9. Glutaryl-CoA:dihydrolipoamide S-succinyltransferase (MNXR15077_i), EC 2.3.1.61
   dihydrolipoylprotein + glutaryl-CoA(5-) <-> CoA + [Dihydrolipoyllysine-residue succinyltransferase] S-glutaryldihydrolipoyllysine  (intracellular)
   Genes: Shewmr7_1711

Genes: Shewmr7_0016, Shewmr7_1473, MetaCyc_GHW6_2776_MONOMER, Shewmr7_2664, Shewmr7_1710, Shewmr7_1520, MetaCyc_GHW6_1589_MONOMER, Shewmr7_3772, Shewmr7_1711, Shewmr7_2223